A KEGG organism pathway
Organism: Halomonas sp. H5 (Prokaryotes > Bacteria > other Gammaproteobacteria > Halomonas)
Derived from the reference map by orthology, which does not show that the pathway is active here.
Only part of this genome's gene assignments is listed here.

[Reactions]
* L-Histidinol => L-Histidinal. L-Histidinol + NAD+ <=> L-Histidinal + NADH + H+ (R03012, EC 1.1.1.23). Catalysed by histidinol dehydrogenase: hisD (ACQ1W9_06755).
* L-Histidinal => L-Histidine. L-Histidinal + H2O + NAD+ <=> L-Histidine + NADH + H+ (R01163, EC 1.1.1.23). Catalysed by histidinol dehydrogenase: hisD.
* L-Histidine => Urocanate. L-Histidine <=> Urocanate + Ammonia (R01168, EC 4.3.1.3). Catalysed by histidine ammonia-lyase: hutH (ACQ1W9_07900).
* Urocanate => 4-Imidazolone-5-propanoate. 4-Imidazolone-5-propanoate <=> Urocanate + H2O (R02914, EC 4.2.1.49). Catalysed by urocanate hydratase: hutU (ACQ1W9_07905).
* L-Glutamate + L-Cysteine => gamma-L-Glutamyl-L-cysteine. ATP + L-Glutamate + L-Cysteine <=> ADP + Orthophosphate + gamma-L-Glutamyl-L-cysteine (R00894, EC 6.3.2.2). Catalysed by glutamate---cysteine ligase: gshA (ACQ1W9_05510).

This pathway is Histidine metabolism - Halomonas sp. H5.
KEGG pathway hphz00340
Class: Metabolism > Amino acid metabolism
